Organism: Bos taurus
Category: Metabolite Pathway / Metabolic
Propagated by homology from SMP0034761

Description:
A triglyceride (TG, triacylglycerol, TAG, or triacylglyceride) is an ester derived from glycerol and three fatty acids. Triglycerides are the main constituents of body fat in humans and other animals, as well as vegetable fat. They are also present in the blood to enable the bidirectional transference of adipose fat and blood glucose from the liver, and are a major component of human skin oils. (Wikipedia) De novo biosynthesis of triglycerides is also known as the phosphatidic acid pathway, and it is mainly associated with the liver and adipose tissue. All membrane-localized enzymes are coloured dark green in the image. First, dihydroxyacetone phosphate (or glycerone phosphate) from glycolysis is used by the cytosolic enzyme glycerol-3-phosphate dehydrogenase [NAD(+)] to synthesize sn-glycerol 3-phosphate. Second, the mitochondrial outer membrane enzyme glycerol-3-phosphate acyltransferase esterifies an acyl-group to the sn-1 position of sn-glycerol 3-phosphate to form 1-acyl-sn-glycerol 3-phosphate (lysophosphatidic acid or LPA). The next three steps are localized to the endoplasmic reticulum membrane. The enzyme 1-acyl-sn-glycerol-3-phosphate acyltransferase converts LPA into phosphatidic acid (1,2-diacyl-sn-glycerol 3-phosphate) by esterifying an acyl-group to the sn-2 position of the glycerol backbone. Next, magnesium-dependent phosphatidate phosphatase catalyzes the conversion of phosphatidic acid into diacylglycerol. Last, the enzyme diacylglycerol O-acyltransferase synthesizes triacylglycerol from diacylglycerol and a fatty acyl-CoA.

Reactions among these elements:
1. Dihydroxyacetone phosphate + NADH => Glycerol 3-phosphate + NAD; catalyst: Glycerol-3-phosphate dehydrogenase [NAD(+)], cytoplasmic (GPD1)
2. Eicosadienoyl-CoA + Glycerol 3-phosphate => Coenzyme A + LysoPA(20:2(11Z,14Z)/0:0); catalyst: Glycerol-3-phosphate acyltransferase (GNPAT)
3. LysoPA(20:2(11Z,14Z)/0:0) + Erucoyl-CoA => Coenzyme A + PA(20:2(11Z,14Z)/22:1(13Z)); catalyst: 1-Acyl-sn-glycerol-3-phosphate acyltransferase (AGPAT1)
4. PA(20:2(11Z,14Z)/22:1(13Z)) + Water => DG(20:2(11Z,14Z)/22:1(13Z)/0:0) + Phosphate; catalyst: Phosphatidate phosphatase
5. DG(20:2(11Z,14Z)/22:1(13Z)/0:0) + Stearidonoyl-CoA => TG(20:2(11Z,14Z)/22:1(13Z)/18:4(6Z,9Z,12Z,15Z)) + Coenzyme A; catalyst: Diacylglycerol O-acyltransferase

Proteins:
Glycerol-3-phosphate dehydrogenase [NAD(+)], cytoplasmic (GPD1, Q5EA88)

Metabolites:
Coenzyme A; DG(20:2(11Z,14Z)/22:1(13Z)/0:0); Dihydroxyacetone phosphate; Eicosadienoyl-CoA; Erucoyl-CoA; Glycerol 3-phosphate; Hydrogen Ion; LysoPA(20:2(11Z,14Z)/0:0); NAD; NADH; PA(20:2(11Z,14Z)/22:1(13Z)); Phosphate; Stearidonoyl-CoA; TG(20:2(11Z,14Z)/22:1(13Z)/18:4(6Z,9Z,12Z,15Z)); Water

References:
PMID 16305752, PMID 16276094, PMID 11860120, PMID 19393038, PMID 11827942, PMID 12077321

Pathway: De Novo Triacylglycerol Biosynthesis TG(20:2(11Z,14Z)/22:1(13Z)/18:4(6Z,9Z,12Z,15Z)) (SMP0160357, PW162026)